EMBL GEMs Photobacterium damselae subsp damselae KC Na 1, a genome-scale metabolic model of Photobacterium damselae subsp damselae KC Na 1: subsystems with one or two reactions
The model file names no subsystems; reactions are grouped by the subsystem or pathway that their identifiers have in BiGG, VMH, KEGG or MetaCyc, so a group may be only a fragment of its pathway.

1. 3-oxoadipyl-CoA thiolase, EC 2.3.1.174
   Coenzyme A + 3-Oxoadipyl-CoA => Acetyl-CoA + Succinyl-CoA  (cytosol)
   Genes: WP_086366677.1
Subsystem: Benzoate degradation

1. Acetolactate decarboxylase, EC 4.1.1.5
   (S)-2-Acetolactate + H+ => CO2 + R Acetoin  (cytosol)
   Genes: WP_044177341.1
Subsystem: Carbohydrate Metabolism

1. Acyl-CoA dehydrogenase (hexanoyl-CoA), EC 1.3.1.44
   H+ + Trans-Hex-2-enoyl-CoA + Nicotinamide adenine dinucleotide - reduced => Hexanoyl-CoA (n-C6:0CoA) + Nicotinamide adenine dinucleotide  (cytosol)
   Genes: WP_086367391.1
2. Fatty acid  CoA ligase  tetradecanoate
   ATP + Coenzyme A + Tetradecanoate (n-C14:0) => AMP + Diphosphate + Tetradecanoyl-CoA (n-C14:0CoA)  (cytosol)
   Genes: WP_086367153.1
Subsystem: Fatty Acid Degradation

1. Acetoin dehydrogenase, EC 1.1.1.303
   Nicotinamide adenine dinucleotide + R Acetoin => H+ + Nicotinamide adenine dinucleotide - reduced + Diacetyl  (cytosol)
   Genes: WP_086368069.1
2. HCO3 equilibration reaction, EC 4.2.1.1
   CO2 + H2O <=> H+ + Bicarbonate  (cytosol)
   Genes: WP_005297646.1 (can also be spontaneous)
Subsystem: Butanoate metabolism

1. Deoxycytidine kinase, EC 2.7.1.145, 2.7.1.213, 2.7.1.74
   ATP + Deoxycytidine => ADP + DCMP + H+  (cytosol)
   Genes: WP_005304207.1
Subsystem: Nucleotides and nucleic acids

1. Phosphoribosylaminoimidazole carboxylase, EC 4.1.1.21
   5-amino-1-(5-phospho-D-ribosyl)imidazole + CO2 <=> 5-amino-1-(5-phospho-D-ribosyl)imidazole-4-carboxylate + H+  (cytosol)
   Genes: WP_005302138.1 and WP_086367736.1
Subsystem: IMP Biosynthesis

1. L-alanine dehydrogenase, EC 1.4.1.1
   L-Alanine + H2O + Nicotinamide adenine dinucleotide => H+ + Nicotinamide adenine dinucleotide - reduced + Ammonium + Pyruvate  (cytosol)
   Genes: WP_086366805.1
2. Ornithine transacetylase, EC 2.3.1.35
   N2-Acetyl-L-ornithine + L-Glutamate <=> N-Acetyl-L-glutamate + Ornithine  (cytosol)
   Genes: WP_086367818.1
Subsystem: Amino Acid Metabolism

1. Arginine/ornithine antiporter
   Ornithine [cytosol] + L-Arginine [extracellular space] <=> L-Arginine [cytosol] + Ornithine [extracellular space]
   Genes: WP_086367001.1 or WP_086368565.1
Subsystem: ARG transport

1. Betaine-aldehyde dehydrogenase, EC 1.2.1.8
   Betaine aldehyde + H2O + Nicotinamide adenine dinucleotide => Glycine betaine + 2 H+ + Nicotinamide adenine dinucleotide - reduced  (cytosol)
Subsystem: Glycine, serine and threonine metabolism

1. Cellobiose phosphorylase, EC 2.4.1.20
   Phosphate + Cellobiose <=> D-Glucose 1-phosphate + D-Glucose  (cytosol)
   Genes: WP_068969478.1
Subsystem: Cellulose Metabolism

1. Choline dehydrogenase, EC 1.1.1.1
   Choline + Nicotinamide adenine dinucleotide => Betaine aldehyde + H+ + Nicotinamide adenine dinucleotide - reduced  (cytosol)
   Genes: WP_069530345.1 or WP_086366659.1 or WP_086366798.1
Subsystem: Other Amino Acid Metabolism

1. CHOLINE-SULFATASE-RXN, EC 3.1.6.6
   H2O + Choline sulfate => Choline + H+ + Sulfate  (cytosol)
   Genes: WP_086368367.1
Subsystem: Alternate Carbon and Nitrogen source, Amines and Polyamines Metabolism

1. Adenylate kinase
   CMP + CTP <=> 2 CDP  (cytosol)
   Genes: WP_005300248.1
2. Adenylate kinase
   CTP + DCMP <=> CDP + DCDP  (cytosol)
   Genes: WP_005300248.1
Subsystem: Nucleotides

1. Deoxyadenosine kinase, EC 2.7.1.76
   ATP + Deoxyadenosine => ADP + DAMP + H+  (cytosol)
   Genes: WP_005304207.1
Subsystem: Purine metabolism

1. Dihydroxyacetone kinase, EC 2.7.1.29
   ATP + Dihydroxyacetone => ADP + Dihydroxyacetone phosphate + H+  (cytosol)
   Genes: WP_005300913.1
2. D-Glyceraldehyde dehydrogenase, EC 1.2.1.3
   D-Glyceraldehyde + H2O + Nicotinamide adenine dinucleotide => (R)-Glycerate + 2 H+ + Nicotinamide adenine dinucleotide - reduced  (cytosol)
   Genes: WP_086366955.1
Subsystem: Glycerolipid metabolism

1. DHORD3, EC 1.3.3.1
   (S)-Dihydroorotate + Menaquinone 6 <=> Orotate + Menaquinol 6  (cytosol)
Subsystem: UTP/CTP de novo Synthesis

1. GTP cyclohydrolase II
   GTP + 3 H2O => Formate + 2 H+ + Diphosphate + 2 5 Diamino 6 hydroxy 4 5 phosphoribosylamino pyrimidine  (cytosol)
   Genes: WP_065170079.1 or WP_086366844.1
2. Diaminohydroxyphosphoribosylaminopyrimidine deaminase
   H+ + H2O + 2 5 Diamino 6 hydroxy 4 5 phosphoribosylamino pyrimidine => 5-Amino-6-(5'-phosphoribosylamino)uracil + Ammonium  (cytosol)
   Genes: WP_086366777.1 or WP_086368318.1
Subsystem: Riboflavin metabolism

1. Formate Dehydrogenase(Ferredoxin dependent)
   CO2 + H+ + Ferredoxin (reduced form 4:2) => Formate + Ferredoxin (oxidized form 4:2)  (cytosol)
   Genes: WP_086367941.1
2. 5,10-methylenetetrahydrofolate reductase (Ferredoxin) Electron bifurcating
   H+ + 5,10-Methylenetetrahydrofolate + 2 Nicotinamide adenine dinucleotide - reduced + Ferredoxin (oxidized form 4:2) <=> 5-Methyltetrahydrofolate + 2 Nicotinamide adenine dinucleotide + Ferredoxin (reduced form 4:2)  (cytosol)
Subsystem: Wood Ljungadhl Pathway

1. Flavodoxin reductase (NADPH)
   2 Flavodoxin semi oxidized + Nicotinamide adenine dinucleotide phosphate - reduced => 2 Flavodoxin reduced + H+ + Nicotinamide adenine dinucleotide phosphate  (cytosol)
   Genes: (WP_005300225.1 and WP_086367633.1) or (WP_086366378.1 and WP_086367633.1)
Subsystem: Iron uptake and metabolism

1. Beta-glucuronidase (tryptophanyl)
   H2O + Tryptophanyl-beta-D-glucuronide => D-Glucuronate + H+ + L-Tryptophan  (cytosol)
2. Glucuronosyltransferase (tryptophanyl)
   L-Tryptophan + UDP-D-glucuronate <=> UDP + Tryptophanyl-beta-D-glucuronide  (cytosol)
Subsystem: Galactose metabolism

1. 4-aminobutyrate/glutamate antiport
   4-Aminobutanoate [cytosol] + L-Glutamate [extracellular space] <=> L-Glutamate [cytosol] + 4-Aminobutanoate [extracellular space]
   Genes: WP_086367450.1
2. 3-phenylpropionate transport via proton symport, reversible
   H+ [extracellular space] + Phenylpropanoate [extracellular space] <=> H+ [cytosol] + Phenylpropanoate [cytosol]
   Genes: WP_086366247.1
Subsystem: Putative Transporters

1. Glyoxylate oxidase
   Glyoxylate + H2O + Nicotinamide adenine dinucleotide => 2 H+ + Nicotinamide adenine dinucleotide - reduced + Oxalate  (cytosol)
   Genes: WP_086366955.1
Subsystem: Glyoxylate and dicarboxylate metabolism

1. Glycerate kinase, EC 2.7.1.31
   ATP + (R)-Glycerate => 3-Phospho-D-glycerate + ADP + H+  (cytosol)
   Genes: WP_086367521.1
Subsystem: Glyoxylate Metabolism

1. Glyoxalase I; Ni-dependent, EC 4.4.1.5
   (R)-S-Lactoylglutathione <=> Reduced glutathione + Methylglyoxal  (cytosol)
   Genes: WP_086366813.1
Subsystem: Calvin cycle/Pentose phosphate pathway

1. Glutathione peridoxase, EC 1.11.1.9
   2 Reduced glutathione + Hydrogen peroxide => Oxidized glutathione + 2 H2O  (cytosol)
   Genes: WP_068947130.1
Subsystem: Glutathione metabolism

1. Hydroxylamine reductase, EC 1.7.99.1
   2 H+ + Nicotinamide adenine dinucleotide - reduced + Hydroxylamine => H2O + Nicotinamide adenine dinucleotide + Ammonium  (cytosol)
   Genes: WP_065171076.1
2. NTRARz
   Nitrate + Reduced thioredoxin => H2O + Nitrite + Oxidized thioredoxin  (cytosol)
   Genes: WP_086367221.1
Subsystem: Nitrite metabolism

1. 2-hydroxyhepta-2,4-diene-1,7-dioate isomerase
   2-Hydroxyhepta-2-4-dienedioate <=> 2-Oxohept-3-ene-1,7-dioate  (cytosol)
2. 2-oxo-hept-3-ene-1,7-dioate hydratase, EC 4.2.1.-
   H2O + 2-Oxohept-3-ene-1,7-dioate => 2,4-Dihydroxyhept-2-enedioate  (cytosol)
   Genes: WP_086368172.1
Subsystem: Tyrosine metabolism

1. HYDA1
   2 H+ [cytosol] + H2 [extracellular space] + Menaquinone 6 [cytosol] => 2 H+ [extracellular space] + Menaquinol 6 [cytosol]
   Genes: WP_065172131.1 and WP_068946745.1 and WP_086366830.1 and WP_086366831.1
2. LDH D1
   D-Lactate + Menaquinone 6 => Pyruvate + Menaquinol 6  (cytosol)
   Genes: WP_086367147.1
Subsystem: Respiratory chain

1. 5-Methylcytosine aminohydrolase, EC 3.5.4.1
   H+ + H2O + 5-Methylcytosine <=> Ammonium + Thymine  (cytosol)
   Genes: WP_036764301.1
Subsystem: Nucleotide Metabolism

1. 2C-methyl-D-erythritol 2,4 cyclodiphosphate dehydratase
   2-C-methyl-D-erythritol 2,4-cyclodiphosphate + H+ => 1-hydroxy-2-methyl-2-(E)-butenyl 4-diphosphate + H2O  (cytosol)
   Genes: WP_086366492.1
Subsystem: Polyprenyl Metabolism

1. Myo Inositol 1 phosphate synthase, EC 5.5.1.4
   D-Glucose 6-phosphate => 1D-myo-Inositol 1-phosphate  (cytosol)
Subsystem: Inositol phosphate metabolism

1. Ammomnium proton dissociation
   H+ + Ammonia <=> Ammonium  (cytosol)
   Genes: none (spontaneous)
Subsystem: Other

1. Nucleoside-triphosphatase (ATP), EC 3.6.4.9
   ATP + H2O => ADP + H+ + Phosphate  (cytosol)
   Genes: WP_065172244.1 or WP_086366488.1 or WP_086367769.1
2. ATP maintenance requirement, EC 3.6.1.15, 3.6.1.3, 3.6.1.5
   ATP + H2O => ADP + H+ + Phosphate  (cytosol)
   Genes: none (spontaneous)
Subsystem: Biomass and maintenance functions

1. Nitrite Reductase (hydroxylamine forming)
   5 H+ + Nitrite + 2 Ferredoxin (reduced form 4:2) => H2O + 2 Ferredoxin (oxidized form 4:2) + Hydroxylamine  (cytosol)
Subsystem: Nitrate Reduction Pathway

1. Pyruvate dehydrogenase (lipoamide), EC 1.2.4.1
   H+ + Pyruvate + Lipoamide => CO2 + S-Acetyldihydrolipoamide  (cytosol)
   Genes: WP_068945320.1
2. Pyruvate dehydrogenase (dihydrolipoamide) reversible, EC 2.3.1.12
   Coenzyme A + S-Acetyldihydrolipoamide <=> Acetyl-CoA + Dihydrolipoamide  (cytosol)
Subsystem: Gluconeogenesis

1. Pyruvate dehydrogenase (dihydrolipoamide dehydrogenase) reversible, EC 1.8.1.4
   Nicotinamide adenine dinucleotide + Dihydrolipoamide => H+ + Nicotinamide adenine dinucleotide - reduced + Lipoamide  (cytosol)
   Genes: WP_068945320.1 or WP_086366821.1
Subsystem: TCA cycle

1. Pyruvate synthase
   Coenzyme A + Pyruvate + Ferredoxin (oxidized form 4:2) => Acetyl-CoA + CO2 + H+ + Ferredoxin (reduced form 4:2)  (cytosol)
   Genes: WP_086367225.1
Subsystem: Central Metabolism

1. Polyphosphate kinase
   ATP + Diphosphate => ADP + Inorganic triphosphate  (cytosol)
   Genes: WP_086366474.1
2. Polyphosphate kinase
   ATP + Phosphate => ADP + Diphosphate  (cytosol)
   Genes: WP_086366474.1
Subsystem: Respiration

1. Peroxidase (multiple substrates), EC 1.11.1.7
   Hydrogen peroxide + Methanol => Formaldehyde + 2 H2O  (cytosol)
   Genes: WP_086366993.1
Subsystem: Redox Metabolism

1. Pyridoxine oxidase, EC 1.4.3.5
   O2 + Pyridoxine => Hydrogen peroxide + Pyridoxal  (cytosol)
   Genes: WP_086367934.1
Subsystem: Vitamin B6 metabolism

1. Succinyl-coA reductase (NADPH), EC 1.2.1.76
   H+ + Nicotinamide adenine dinucleotide phosphate - reduced + Succinyl-CoA <=> Coenzyme A + Nicotinamide adenine dinucleotide phosphate + Succinic semialdehyde  (cytosol)
   Genes: WP_086367150.1
Subsystem: Oxidoreduction of electron transfer metabolites

1. Succinate:fumarate antiporter
   Succinate [cytosol] + Fumarate [extracellular space] <=> Fumarate [cytosol] + Succinate [extracellular space]
   Genes: WP_086367134.1 or WP_086367199.1
Subsystem: FUM transport

1. Sulfite reductase  NADPH2, EC 1.8.1.2
   4 H+ + 3 Nicotinamide adenine dinucleotide phosphate - reduced + Sulfite => 3 H2O + Hydrogen sulfide + 3 Nicotinamide adenine dinucleotide phosphate  (cytosol)
   Genes: WP_068945785.1
Subsystem: Phosphate and sulfur

1. Ferredoxin-sulfite reductase, EC 1.8.7.1
   8 H+ + Sulfite + 6 Reduced ferredoxin => 3 H2O + Hydrogen sulfide + 6 Oxidized ferredoxin  (cytosol)
Subsystem: Sulfur Cysteine and methionine metabolism

1. Hydrogen peroxide reductase (thioredoxin), EC 1.11.1.16
   Hydrogen peroxide + Reduced thioredoxin => 2 H2O + Oxidized thioredoxin  (cytosol)
   Genes: (WP_005302085.1 and WP_068968933.1) or (WP_068945762.1 and WP_068968933.1)
Subsystem: Cofactor and Prosthetic Group Metabolism

1. TMDSf, EC 2.1.1.45
   DUMP + Reduced FMN + 5,10-Methylenetetrahydrofolate => DTMP + FMN + 5,6,7,8-Tetrahydrofolate  (cytosol)
Subsystem: Nucleotide interconversion

1. Thiaminase, EC 3.5.99.2
   H2O + Thiamin => 4-Amino-5-hydroxymethyl-2-methylpyrimidine + 4-Methyl-5-(2-hydroxyethyl)-thiazole + H+  (cytosol)
   Genes: WP_086368125.1
Subsystem: Thiamine metabolism

1. Tryptophan transaminase, EC 2.6.1.27
   2-Oxoglutarate + L-Tryptophan <=> L-Glutamate + Indolepyruvate  (cytosol)
   Genes: WP_005302113.1
Subsystem: Tryptophan metabolism

1. Urease, EC 3.5.1.5
   2 H+ + H2O + Urea => CO2 + 2 Ammonium  (cytosol)
   Genes: (WP_036765376.1 and WP_086368287.1 and WP_086368288.1) or (WP_005303986.1 and WP_036765376.1 and WP_086368286.1 and WP_086368287.1 and WP_086368288.1 and WP_086368289.1 and WP_086368290.1)
Subsystem: UREA CYCLE